One subsystem of TRUNC_100 (petemeng/metagenomics-best-practices), a genome-scale metabolic model of an organism or community that the file does not name: 15 reactions and 5 genes.

1. 4-Hydroxybenzaldehyde:NADP+ oxidoreductase, EC 1.2.1.96
   H2O + NADP + p-Hydroxybenzaldehyde <-> 2 H+ + NADPH + 4-Hydroxybenzoate  (cytosol)
   Genes: TRUNC_100__k141_48685_4
   KEGG R01294; MetaNetX MNXR106904

2. Aromatic alcohol:NAD+ oxidoreductase, EC 1.1.1.90
   NAD + Phenylcarbinol <-> H+ + NADH + Benzaldehyde  (cytosol)
   Genes: TRUNC_100__k141_11329_27
   KEGG R01487, R01763; MetaNetX MNXR96362

3. cyclohexanol:NAD+ oxidoreductase, EC 1.1.1.90
   H+ + NADH + Cyclohexanone <-> NAD + Hexalin  (cytosol)
   Genes: TRUNC_100__k141_11329_27
   KEGG R02229; MetaNetX MNXR107392

4. Phenylethylalcohol:NAD+ oxidoreductase, EC 1.1.1.1
   NAD + 2-phenylethanol <-> H+ + NADH + alpha-Tolualdehyde  (cytosol)
   Genes: TRUNC_100__k141_11329_27 or TRUNC_100__k141_2431_24
   KEGG R02611; MetaNetX MNXR95722

5. (R)-2-Methylmalate hydro-lyase, EC 4.2.1.35
   D-Citramalate <-> H2O + Citraconate  (cytosol)
   Genes: TRUNC_100__k141_21507_23 and TRUNC_100__k141_21507_25
   KEGG R03896; MetaNetX MNXR108509

6. 4-Hydroxyphenylethanol:NAD+ oxidoreductase, EC 1.1.1.1
   NAD + Tyrosol <-> H+ + NADH + 4-Hydroxyphenylacetaldehyde  (cytosol)
   Genes: TRUNC_100__k141_11329_27 or TRUNC_100__k141_2431_24
   KEGG R04304; MetaNetX MNXR108795

7. p-Cumic alcohol:NAD+ oxidoreductase, EC 1.1.1.90
   NAD + p-Cumic alcohol <-> H+ + NADH + Cuminaldehyde  (cytosol)
   Genes: TRUNC_100__k141_11329_27
   KEGG R05232; MetaNetX MNXR109408

8. 4-Methylbenzyl alcohol:NAD+ oxidoreductase, EC 1.1.1.90
   NAD + 4-Tolylcarbinol <-> H+ + NADH + p-Tolualdehyde  (cytosol)
   Genes: TRUNC_100__k141_11329_27
   KEGG R05282; MetaNetX MNXR95030

9. p-Methylbenzaldehyde:NADP+ oxidoreductase, EC 1.2.1.28
   H2O + NADP + p-Tolualdehyde <-> 2 H+ + NADPH + Toluate  (cytosol)
   KEGG R05289; MetaNetX MNXR109459

10. Benzaldehyde dehydrogenase, EC 1.2.1.28
   H2O + NAD + p-Tolualdehyde <-> 2 H+ + NADH + Toluate  (cytosol)
   MetaNetX MNXR95031

11. Benzyl alcohol dehydrogenase, EC 1.1.1.90
   NAD + 3-methylbenzylalcohol <-> H+ + NADH + m-Tolualdehyde  (cytosol)
   Genes: TRUNC_100__k141_11329_27
   KEGG R05347; MetaNetX MNXR94914

12. rxn03935, EC 1.2.1.28
   H2O + NADP + m-Tolualdehyde <-> 2 H+ + NADPH + m-toluate  (cytosol)
   KEGG R05664; MetaNetX MNXR109746

13. Benzaldehyde dehydrogenase, EC 1.2.1.28
   H2O + NAD + m-Tolualdehyde <-> 2 H+ + NADH + m-toluate  (cytosol)
   MetaNetX MNXR94915

14. rxn03650, EC 1.1.1.90
   NAD + 2-Methylbenzyl alcohol <-> H+ + NADH + o-Tolualdehyde  (cytosol)
   Genes: TRUNC_100__k141_11329_27
   KEGG R05348; MetaNetX MNXR109500

15. rxn03934, EC 1.2.1.28
   H2O + NADP + o-Tolualdehyde <-> 2 H+ + NADPH + o-Toluate  (cytosol)
   KEGG R05663; MetaNetX MNXR109745

Genes: TRUNC_100__k141_48685_4, TRUNC_100__k141_11329_27, TRUNC_100__k141_2431_24, TRUNC_100__k141_21507_23, TRUNC_100__k141_21507_25

Subsystem: 2,5-xylenol and 3,5-xylenol degradation